Pathway: Biosynthesis of various plant secondary metabolites - Salmonella enterica subsp. enterica serovar Newport SL254
KEGG pathway see00999
Organism: Salmonella enterica subsp. enterica serovar Newport SL254 (Prokaryotes > Bacteria > Enterobacteria > Salmonella)
Projected from a reference pathway through KEGG orthologs, so not all of it need apply to this organism.
Class: Metabolism > Biosynthesis of other secondary metabolites

## Reactions
* L-Methionine => S-Adenosyl-L-methionine. Orthophosphate + Diphosphate + S-Adenosyl-L-methionine <=> ATP + L-Methionine + H2O (R00177, EC 2.5.1.6). Catalysed by S-adenosylmethionine synthetase: metK (SNSL254_A3336).
* cis-beta-D-Glucosyl-2-hydroxycinnamate => cis-2-Hydroxycinnamate. cis-beta-D-Glucosyl-2-hydroxycinnamate + H2O <=> cis-2-Hydroxycinnamate + D-Glucose (R04998, EC 3.2.1.21). Catalysed by beta-glucosidase: SNSL254_A2355.
* 3-Dehydroshikimate => 3,5-Dehydroshikimate. 3-Dehydroshikimate + NADP+ <=> 3,5-Dehydroshikimate + NADPH + H+ (R12885, EC 1.1.1.25). Catalysed by shikimate dehydrogenase: aroE (SNSL254_A3670).
